# Fructose and mannose metabolism - Vibrio sp. sp1
KEGG pathway vip00051
Organism: Vibrio sp. sp1 (Prokaryotes > Bacteria > other Gammaproteobacteria > Vibrio)
Genes are placed on KEGG's reference pathway by orthology. The organism may not use every step.
Class: Metabolism > Carbohydrate metabolism

## GDP-Man biosynthesis, Fru-6P => GDP-Man (module M01000, partly present)
1) D-Fructose 6-phosphate <=> D-Mannose 6-phosphate. D-Mannose 6-phosphate <=> D-Fructose 6-phosphate (R00772, EC 5.3.1.8). Catalysed by mannose-6-phosphate isomerase: manA (H9L11_20870), manA (H9L11_22690).
2) D-Mannose 6-phosphate <=> D-Mannose 1-phosphate (R01818, EC 5.4.2.8). Catalysed by phosphomannomutase: H9L11_19540.
3) D-Mannose 1-phosphate => GDP-mannose. Reaction R00885. No gene is listed for this step.

## Further reactions
  D-Fructose => D-Fructose 6-phosphate. ATP + D-Fructose <=> ADP + D-Fructose 6-phosphate (R00760, EC 2.7.1.4). Catalysed by fructokinase: H9L11_23310.
  D-Fructose 6-phosphate => D-Fructose 1,6-bisphosphate. ATP + D-Fructose 6-phosphate <=> ADP + D-Fructose 1,6-bisphosphate (R00756, EC 2.7.1.11). Catalysed by 6-phosphofructokinase 1: pfkA (H9L11_05530).
  D-Fructose 1,6-bisphosphate => D-Fructose 6-phosphate. D-Fructose 1,6-bisphosphate + H2O <=> D-Fructose 6-phosphate + Orthophosphate (R00762, EC 3.1.3.11). Catalysed by fructose-1,6-bisphosphatase II: glpX (H9L11_08165); fructose-1,6-bisphosphatase I: fbp (H9L11_08530).
  D-Fructose 1,6-bisphosphate <=> D-Glyceraldehyde 3-phosphate. D-Fructose 1,6-bisphosphate <=> Glycerone phosphate + D-Glyceraldehyde 3-phosphate (R01068, EC 4.1.2.13). Catalysed by fructose-bisphosphate aldolase, class II: fbaA (H9L11_04135).
  D-Glyceraldehyde 3-phosphate <=> Glycerone phosphate (R01015, EC 5.3.1.1). Catalysed by triosephosphate isomerase (TIM): tpiA (H9L11_08140).
  D-Fructose 1-phosphate <=> Glycerone phosphate + D-Glyceraldehyde (R02568, EC 4.1.2.13). Catalysed by fructose-bisphosphate aldolase, class II: fbaA.
  D-Fructose 1-phosphate => D-Fructose 1,6-bisphosphate. ATP + D-Fructose 1-phosphate <=> ADP + D-Fructose 1,6-bisphosphate (R13203, EC 2.7.1.56). Catalysed by 1-phosphofructokinase: pfkB (H9L11_21440).
  D-Fructose => D-Fructose 1-phosphate. Protein N(pi)-phospho-L-histidine + D-Fructose <=> Protein histidine + D-Fructose 1-phosphate (R03232, EC 2.7.1.202). Catalysed by fructose PTS system EIIA component: H9L11_22695; fructose PTS system EIIB component: H9L11_22670; fructose PTS system EIIBC or EIIC component: fruA (H9L11_21445).
  D-Mannitol 1-phosphate <=> D-Fructose 6-phosphate. D-Mannitol 1-phosphate + NAD+ <=> D-Fructose 6-phosphate + NADH + H+ (R00758, EC 1.1.1.17). Catalysed by mannitol-1-phosphate 5-dehydrogenase: H9L11_08790.
  D-Mannitol 1-phosphate <=> Mannitol. D-Mannitol 1-phosphate + H2O <=> Mannitol + Orthophosphate (R02167, EC 3.1.3.22). Catalysed by mannitol-1-/sugar-/sorbitol-6-/2-deoxyglucose-6-phosphatase: hxpB (H9L11_22320).
  Mannitol => D-Mannitol 1-phosphate. Protein N(pi)-phospho-L-histidine + Mannitol <=> Protein histidine + D-Mannitol 1-phosphate (R02704, EC 2.7.1.197). Catalysed by mannitol PTS system EIICBA or EIICB component: H9L11_08795.
